# L-Carnitine Degradation I (SMP0469016)

Organism: Aeromonas media WS
Category: Metabolite Pathway / Metabolic
Propagated by homology from SMP0002051

## Summary
L-Carnitine can stimulate anaerobic growth of E.coli when exogenous electron acceptors (i.e. nitrate, etc.) are absent. During anaerobic growth, E.coli can reduce L-carnitine to γ-butyrobetaine by CoA-linked intermediates when carbon and nitrogen are present in the system. Therefore, L-carnitine may act as external electron acceptor for anaerobic growth as well as generation of an osmoprotectant for cell.